Macromolecule biosynthesis in Listeria monocytogenes (part 74 of 76)
Subsystem of Listeria_monocytogenes_FSL_J1-194_SEED_model (yw595/SEED), a genome-scale metabolic model of Listeria monocytogenes. It holds 3 reactions and 139 genes.

reaction | equation | compartment | EC | gene rule | PMID
(continued) peg.1804 and peg.2780 and peg.1133) or (peg.1176 and peg.1830 and peg.3268 and peg.1388 and peg.1994 and peg.1995 and peg.1116 and peg.1753 and peg.1969 and peg.1134 and peg.3197 and peg.3198 and peg.3199 and peg.3200 and peg.3347 and peg.3697 and peg.1752 and peg.1357 and peg.1496 and peg.3205 and peg.3206 and peg.1804 and peg.2780 and peg.1133) or (peg.1177 and peg.1830 and peg.3268 and peg.1388 and peg.1994 and peg.1995 and peg.1116 and peg.1753 and peg.1969 and peg.1134 and peg.3197 and peg.3198 and peg.3199 and peg.3200 and peg.3347 and peg.3697 and peg.1752 and peg.1357 and peg.1496 and peg.3205 and peg.3206 and peg.1804 and peg.2780 and peg.1133) or (peg.1178 and peg.1179 and peg.1830 and peg.3268 and peg.1388 and peg.1994 and peg.1995 and peg.1116 and peg.1753 and peg.1969 and peg.1134 and peg.3197 and peg.3198 and peg.3199 and peg.3200 and peg.3347 and peg.3697 and peg.1752 and peg.1357 and peg.1496 and peg.3205 and peg.3206 and peg.1804 and peg.2780 and peg.1133) or (peg.1517 and peg.1830 and peg.3268 and peg.1388 and peg.1994 and peg.1995 and peg.1116 and peg.1753 and peg.1969 and peg.1134 and peg.3197 and peg.3198 and peg.3199 and peg.3200 and peg.3347 and peg.3697 and peg.1752 and peg.1357 and peg.1496 and peg.3205 and peg.3206 and peg.1804 and peg.2780 and peg.1133) or (peg.1518 and peg.1830 and peg.3268 and peg.1388 and peg.1994 and peg.1995 and peg.1116 and peg.1753 and peg.1969 and peg.1134 and peg.3197 and peg.3198 and peg.3199 and peg.3200 and peg.3347 and peg.3697 and peg.1752 and peg.1357 and peg.1496 and peg.3205 and peg.3206 and peg.1804 and peg.2780 and peg.1133) or (peg.1176 and peg.1830 and peg.3268 and peg.1388 and peg.1994 and peg.1995 and peg.1117 and peg.1753 and peg.1969 and peg.1134 and peg.3197 and peg.3198 and peg.3199 and peg.3200 and peg.3347 and peg.3697 and peg.1752 and peg.1357 and peg.1496 and peg.3205 and peg.3206 and peg.1804 and peg.2780 and peg.1133) or (peg.1177 and peg.1830 and peg.3268 and peg.1388 and peg.1994 and peg.1995 and peg.1117 and peg.1753 and peg.1969 and peg.1134 and peg.3197 and peg.3198 and peg.3199 and peg.3200 and peg.3347 and peg.3697 and peg.1752 and peg.1357 and peg.1496 and peg.3205 and peg.3206 and peg.1804 and peg.2780 and peg.1133) or (peg.1178 and peg.1179 and peg.1830 and peg.3268 and peg.1388 and peg.1994 and peg.1995 and peg.1117 and peg.1753 and peg.1969 and peg.1134 and peg.3197 and peg.3198 and peg.3199 and peg.3200 and peg.3347 and peg.3697 and peg.1752 and peg.1357 and peg.1496 and peg.3205 and peg.3206 and peg.1804 and peg.2780 and peg.1133) or (peg.1517 and peg.1830 and peg.3268 and peg.1388 and peg.1994 and peg.1995 and peg.1117 and peg.1753 and peg.1969 and peg.1134 and peg.3197 and peg.3198 and peg.3199 and peg.3200 and peg.3347 and peg.3697 and peg.1752 and peg.1357 and peg.1496 and peg.3205 and peg.3206 and peg.1804 and peg.2780 and peg.1133) or (peg.1518 and peg.1830 and peg.3268 and peg.1388 and peg.1994 and peg.1995 and peg.1117 and peg.1753 and peg.1969 and peg.1134 and peg.3197 and peg.3198 and peg.3199 and peg.3200 and peg.3347 and peg.3697 and peg.1752 and peg.1357 and peg.1496 and peg.3205 and peg.3206 and peg.1804 and peg.2780 and peg.1133) or (peg.1176 and peg.1830 and peg.3268 and peg.1388 and peg.1994 and peg.1995 and peg.1115 and peg.1753 and peg.1969 and peg.1135 and peg.3197 and peg.3198 and peg.3199 and peg.3200 and peg.3347 and peg.3697 and peg.1752 and peg.1357 and peg.1496 and peg.3205 and peg.3206 and peg.1804 and peg.2780 and peg.1133) or (peg.1177 and peg.1830 and peg.3268 and peg.1388 and peg.1994 and peg.1995 and peg.1115 and peg.1753 and peg.1969 and peg.1135 and peg.3197 and peg.3198 and peg.3199 and peg.3200 and peg.3347 and peg.3697 and peg.1752 and peg.1357 and peg.1496 and peg.3205 and peg.3206 and peg.1804 and peg.2780 and peg.1133) or (peg.1178 and peg.1179 and peg.1830 and peg.3268 and peg.1388 and peg.1994 and peg.1995 and peg.1115 and peg.1753 and peg.1969 and peg.1135 and peg.3197 and peg.3198 and peg.3199 and peg.3200 and peg.3347 and peg.3697 and peg.1752 and peg.1357 and peg.1496 and peg.3205 and peg.3206 and peg.1804 and peg.2780 and peg.1133) or (peg.1517 and peg.1830 and peg.3268 and peg.1388 and peg.1994 and peg.1995 and peg.1115 and peg.1753 and peg.1969 and peg.1135 and peg.3197 and peg.3198 and peg.3199 and peg.3200 and peg.3347 and peg.3697 and peg.1752 and peg.1357 and peg.1496 and peg.3205 and peg.3206 and peg.1804 and peg.2780 and peg.1133) or (peg.1518 and peg.1830 and peg.3268 and peg.1388 and peg.1994 and peg.1995 and peg.1115 and peg.1753 and peg.1969 and peg.1135 and peg.3197 and peg.3198 and peg.3199 and peg.3200 and peg.3347 and peg.3697 and peg.1752 and peg.1357 and peg.1496 and peg.3205 and peg.3206 and peg.1804 and peg.2780 and peg.1133) or (peg.1176 and peg.1830 and peg.3268 and peg.1388 and peg.1994 and peg.1995 and peg.1116 and peg.1753 and peg.1969 and peg.1135 and peg.3197 and peg.3198 and peg.3199 and peg.3200 and peg.3347 and peg.3697 and peg.1752 and peg.1357 and peg.1496 and peg.3205 and peg.3206 and peg.1804 and peg.2780 and peg.1133) or (peg.1177 and peg.1830 and peg.3268 and peg.1388 and peg.1994 and peg.1995 and peg.1116 and peg.1753 and peg.1969 and peg.1135 and peg.3197 and peg.3198 and peg.3199 and peg.3200 and peg.3347 and peg.3697 and peg.1752 and peg.1357 and peg.1496 and peg.3205 and peg.3206 and peg.1804 and peg.2780 and peg.1133) or (peg.1178 and peg.1179 and peg.1830 and peg.3268 and peg.1388 and peg.1994 and peg.1995 and peg.1116 and peg.1753 and peg.1969 and peg.1135 and peg.3197 and peg.3198 and peg.3199 and peg.3200 and peg.3347 and peg.3697 and peg.1752 and peg.1357 and peg.1496 and peg.3205 and peg.3206 and peg.1804 and peg.2780 and peg.1133) or (peg.1517 and peg.1830 and peg.3268 and peg.1388 and peg.1994 and peg.1995 and peg.1116 and peg.1753 and peg.1969 and peg.1135 and peg.3197 and peg.3198 and peg.3199 and peg.3200 and peg.3347 and peg.3697 and peg.1752 and peg.1357 and peg.1496 and peg.3205 and peg.3206 and peg.1804 and peg.2780 and peg.1133) or (peg.1518 and peg.1830 and peg.3268 and peg.1388 and peg.1994 and peg.1995 and peg.1116 and peg.1753 and peg.1969 and peg.1135 and peg.3197 and peg.3198 and peg.3199 and peg.3200 and peg.3347 and peg.3697 and peg.1752 and peg.1357 and peg.1496 and peg.3205 and peg.3206 and peg.1804 and peg.2780 and peg.1133) or (peg.1176 and peg.1830 and peg.3268 and peg.1388 and peg.1994 and peg.1995 and peg.1117 and peg.1753 and peg.1969 and peg.1135 and peg.3197 and peg.3198 and peg.3199 and peg.3200 and peg.3347 and peg.3697 and peg.1752 and peg.1357 and peg.1496 and peg.3205 and peg.3206 and peg.1804 and peg.2780 and peg.1133) or (peg.1177 and peg.1830 and peg.3268 and peg.1388 and peg.1994 and peg.1995 and peg.1117 and peg.1753 and peg.1969 and peg.1135 and peg.3197 and peg.3198 and peg.3199 and peg.3200 and peg.3347 and peg.3697 and peg.1752 and peg.1357 and peg.1496 and peg.3205 and peg.3206 and peg.1804 and peg.2780 and peg.1133) or (peg.1178 and peg.1179 and peg.1830 and peg.3268 and peg.1388 and peg.1994 and peg.1995 and peg.1117 and peg.1753 and peg.1969 and peg.1135 and peg.3197 and peg.3198 and peg.3199 and peg.3200 and peg.3347 and peg.3697 and peg.1752 and peg.1357 and peg.1496 and peg.3205 and peg.3206 and peg.1804 and peg.2780 and peg.1133) or (peg.1517 and peg.1830 and peg.3268 and peg.1388 and peg.1994 and peg.1995 and peg.1117 and peg.1753 and peg.1969 and peg.1135 and peg.3197 and peg.3198 and peg.3199 and peg.3200 and peg.3347 and peg.3697 and peg.1752 and peg.1357 and peg.1496 and peg.3205 and peg.3206 and peg.1804 and peg.2780 and peg.1133) or (peg.1518 and peg.1830 and peg.3268 and peg.1388 and peg.1994 and peg.1995 and peg.1117 and peg.1753 and peg.1969 and peg.1135 and peg.3197 and peg.3198 and peg.3199 and peg.3200 and peg.3347 and peg.3697 and peg.1752 and peg.1357 and peg.1496 and peg.3205 and peg.3206 and peg.1804 and peg.2780 and peg.1133) or (peg.1176 and peg.1830 and peg.3268 and peg.1388 and peg.1994 and peg.1995 and peg.1115 and peg.1753 and peg.1969 and peg.1134 and peg.3197 and peg.3198 and peg.3199 and peg.3200 and peg.3347 and peg.3015 and peg.1752 and peg.1357 and peg.1496 and peg.3205 and peg.3206 and peg.1804 and peg.2780 and peg.1133) or (peg.1177 and peg.1830 and peg.3268 and peg.1388 and peg.1994 and peg.1995 and peg.1115 and peg.1753 and peg.1969 and peg.1134 and peg.3197 and peg.3198 and peg.3199 and peg.3200 and peg.3347 and peg.3015 and peg.1752 and peg.1357 and peg.1496 and peg.3205 and peg.3206 and peg.1804 and peg.2780 and peg.1133) or (peg.1178 and peg.1179 and peg.1830 and peg.3268 and peg.1388 and peg.1994 and peg.1995 and peg.1115 and peg.1753 and peg.1969 and peg.1134 and peg.3197 and peg.3198 and peg.3199 and peg.3200 and peg.3347 and peg.3015 and peg.1752 and peg.1357 and peg.1496 and peg.3205 and peg.3206 and peg.1804 and peg.2780 and peg.1133) or (peg.1517 and peg.1830 and peg.3268 and peg.1388 and peg.1994 and peg.1995 and peg.1115 and peg.1753 and peg.1969 and peg.1134 and peg.3197 and peg.3198 and peg.3199 and peg.3200 and peg.3347 and peg.3015 and peg.1752 and peg.1357 and peg.1496 and peg.3205 and peg.3206 and peg.1804 and peg.2780 and peg.1133) or (peg.1518 and peg.1830 and peg.3268 and peg.1388 and peg.1994 and peg.1995 and peg.1115 and peg.1753 and peg.1969 and peg.1134 and peg.3197 and peg.3198 and peg.3199 and peg.3200 and peg.3347 and peg.3015 and peg.1752 and peg.1357 and peg.1496 and peg.3205 and peg.3206 and peg.1804 and peg.2780 and peg.1133) or (peg.1176 and peg.1830 and peg.3268 and peg.1388 and peg.1994 and peg.1995 and peg.1116 and peg.1753 and peg.1969 and peg.1134 and peg.3197 and peg.3198 and peg.3199 and peg.3200 and peg.3347 and peg.3015 and peg.1752 and peg.1357 and peg.1496 and peg.3205 and peg.3206 and peg.1804 and peg.2780 and peg.1133) or (peg.1177 and peg.1830 and peg.3268 and peg.1388 and peg.1994 and peg.1995 and peg.1116 and peg.1753 and peg.1969 and peg.1134 and peg.3197 and peg.3198 and peg.3199 and peg.3200 and peg.3347 and peg.3015 and peg.1752 and peg.1357 and peg.1496 and peg.3205 and peg.3206 and peg.1804 and peg.2780 and peg.1133) or (peg.1178 and peg.1179 and peg.1830 and peg.3268 and peg.1388 and peg.1994 and peg.1995 and peg.1116 and peg.1753 and peg.1969 and peg.1134 and peg.3197 and peg.3198 and peg.3199 and peg.3200 and peg.3347 and peg.3015 and peg.1752 and peg.1357 and peg.1496 and peg.3205 and peg.3206 and peg.1804 and peg.2780 and peg.1133) or (peg.1517 and peg.1830 and peg.3268 and peg.1388 and peg.1994 and peg.1995 and peg.1116 and peg.1753 and peg.1969 and peg.1134 and peg.3197 and peg.3198 and peg.3199 and peg.3200 and peg.3347 and peg.3015 and peg.1752 and peg.1357 and peg.1496 and peg.3205 and peg.3206 and peg.1804 and peg.2780 and peg.1133) or (peg.1518 and peg.1830 and peg.3268 and peg.1388 and peg.1994 and peg.1995 and peg.1116 and peg.1753 and peg.1969 and peg.1134 and peg.3197 and peg.3198 and peg.3199 and peg.3200 and peg.3347 and peg.3015 and peg.1752 and peg.1357 and peg.1496 and peg.3205 and peg.3206 and peg.1804 and peg.2780 and peg.1133) or (peg.1176 and peg.1830 and peg.3268 and peg.1388 and peg.1994 and peg.1995 and peg.1117 and peg.1753 and peg.1969 and peg.1134 and peg.3197 and peg.3198 and peg.3199 and peg.3200 and peg.3347 and peg.3015 and peg.1752 and peg.1357 and peg.1496 and peg.3205 and peg.3206 and peg.1804 and peg.2780 and peg.1133) or (peg.1177 and peg.1830 and peg.3268 and peg.1388 and peg.1994 and peg.1995 and peg.1117 and peg.1753 and peg.1969 and peg.1134 and peg.3197 and peg.3198 and peg.3199 and peg.3200 and peg.3347 and peg.3015 and peg.1752 and peg.1357 and peg.1496 and peg.3205 and peg.3206 and peg.1804 and peg.2780 and peg.1133) or (peg.1178 and peg.1179 and peg.1830 and peg.3268 and peg.1388 and peg.1994 and peg.1995 and peg.1117 and peg.1753 and peg.1969 and peg.1134 and peg.3197 and peg.3198 and peg.3199 and peg.3200 and peg.3347 and peg.3015 and peg.1752 and peg.1357 and peg.1496 and peg.3205 and peg.3206 and peg.1804 and peg.2780 and peg.1133) or (peg.1517 and peg.1830 and peg.3268 and peg.1388 and peg.1994 and peg.1995 and peg.1117 and peg.1753 and peg.1969 and peg.1134 and peg.3197 and peg.3198 and peg.3199 and peg.3200 and peg.3347 and peg.3015 and peg.1752 and peg.1357 and peg.1496 and peg.3205 and peg.3206 and peg.1804 and peg.2780 and peg.1133) or (peg.1518 and peg.1830 and peg.3268 and peg.1388 and peg.1994 and peg.1995 and peg.1117 and peg.1753 and peg.1969 and peg.1134 and peg.3197 and peg.3198 and peg.3199 and peg.3200 and peg.3347 and peg.3015 and peg.1752 and peg.1357 and peg.1496 and peg.3205 and peg.3206 and peg.1804 and peg.2780 and peg.1133) or (peg.1176 and peg.1830 and peg.3268 and peg.1388 and peg.1994 and peg.1995 and peg.1115 and peg.1753 and peg.1969 and peg.1135 and peg.3197 and peg.3198 and peg.3199 and peg.3200 and peg.3347 and peg.3015 and peg.1752 and peg.1357 and peg.1496 and peg.3205 and peg.3206 and peg.1804 and peg.2780 and peg.1133) or (peg.1177 and peg.1830 and peg.3268 and peg.1388 and peg.1994 and peg.1995 and peg.1115 and peg.1753 and peg.1969 and peg.1135 and peg.3197 and peg.3198 and peg.3199 and peg.3200 and peg.3347 and peg.3015 and peg.1752 and peg.1357 and peg.1496 and peg.3205 and peg.3206 and peg.1804 and peg.2780 and peg.1133) or (peg.1178 and peg.1179 and peg.1830 and peg.3268 and peg.1388 and peg.1994 and peg.1995 and peg.1115 and peg.1753 and peg.1969 and peg.1135 and peg.3197 and peg.3198 and peg.3199 and peg.3200 and peg.3347 and peg.3015 and peg.1752 and peg.1357 and peg.1496 and peg.3205 and peg.3206 and peg.1804 and peg.2780 and peg.1133) or (peg.1517 and peg.1830 and peg.3268 and peg.1388 and peg.1994 and peg.1995 and peg.1115 and peg.1753 and peg.1969 and peg.1135 and peg.3197 and peg.3198 and peg.3199 and peg.3200 and peg.3347 and peg.3015 and peg.1752 and peg.1357 and peg.1496 and peg.3205 and peg.3206 and peg.1804 and peg.2780 and peg.1133) or (peg.1518 and peg.1830 and peg.3268 and peg.1388 and peg.1994 and peg.1995 and peg.1115 and peg.1753 and peg.1969 and peg.1135 and peg.3197 and peg.3198 and peg.3199 and peg.3200 and peg.3347 and peg.3015 and peg.1752 and peg.1357 and peg.1496 and peg.3205 and peg.3206 and peg.1804 and peg.2780 and peg.1133) or (peg.1176 and peg.1830 and peg.3268 and peg.1388 and peg.1994 and peg.1995 and peg.1116 and peg.1753 and peg.1969 and peg.1135 and peg.3197 and peg.3198 and peg.3199 and peg.3200 and peg.3347 and peg.3015 and peg.1752 and peg.1357 and peg.1496 and peg.3205 and peg.3206 and peg.1804 and peg.2780 and peg.1133) or (peg.1177 and peg.1830 and peg.3268 and peg.1388 and peg.1994 and peg.1995 and peg.1116 and peg.1753 and peg.1969 and peg.1135 and peg.3197 and peg.3198 and peg.3199 and peg.3200 and peg.3347 and peg.3015 and peg.1752 and peg.1357 and peg.1496 and peg.3205 and peg.3206 and peg.1804 and peg.2780 and peg.1133) or (peg.1178 and peg.1179 and peg.1830 and peg.3268 and peg.1388 and peg.1994 and peg.1995 and peg.1116 and peg.1753 and peg.1969 and peg.1135 and peg.3197 and peg.3198 and peg.3199 and peg.3200 and peg.3347 and peg.3015 and peg.1752 and peg.1357 and peg.1496 and peg.3205 and peg.3206 and peg.1804 and peg.2780 and peg.1133) or (peg.1517 and peg.1830 and peg.3268 and peg.1388 and peg.1994 and peg.1995 and peg.1116 and peg.1753 and peg.1969 and peg.1135 and peg.3197 and peg.3198 and peg.3199 and peg.3200 and peg.3347 and peg.3015 and peg.1752 and peg.1357 and peg.1496 and peg.3205 and peg.3206 and peg.1804 and peg.2780 and peg.1133) or (peg.1518 and peg.1830 and peg.3268 and peg.1388 and peg.1994 and peg.1995 and peg.1116 and peg.1753 and peg.1969 and peg.1135 and peg.3197 and peg.3198 and peg.3199 and peg.3200 and peg.3347 and peg.3015 and peg.1752 and peg.1357 and peg.1496 and peg.3205 and peg.3206 and peg.1804 and peg.2780 and peg.1133) or (peg.1176 and peg.1830 and peg.3268 and peg.1388 and peg.1994 and peg.1995 and peg.1117 and peg.1753 and peg.1969 and peg.1135 and peg.3197 and peg.3198 and peg.3199 and peg.3200 and peg.3347 and peg.3015 and peg.1752 and peg.1357 and peg.1496 and peg.3205 and peg.3206 and peg.1804 and peg.2780 and peg.1133) or (peg.1177 and peg.1830 and peg.3268 and peg.1388 and peg.1994 and peg.1995 and peg.1117 and peg.1753 and peg.1969 and peg.1135 and peg.3197 and peg.3198 and peg.3199 and peg.3200 and peg.3347 and peg.3015 and peg.1752 and peg.1357 and peg.1496 and peg.3205 and peg.3206 and peg.1804 and peg.2780 and peg.1133) or (peg.1178 and peg.1179 and peg.1830 and peg.3268 and peg.1388 and peg.1994 and peg.1995 and peg.1117 and peg.1753 and peg.1969 and peg.1135 and peg.3197 and peg.3198 and peg.3199 and peg.3200 and peg.3347 and peg.3015 and peg.1752 and peg.1357 and peg.1496 and peg.3205 and peg.3206 and peg.1804 and peg.2780 and peg.1133) or (peg.1517 and peg.1830 and peg.3268 and peg.1388 and peg.1994 and peg.1995 and peg.1117 and peg.1753 and peg.1969 and peg.1135 and peg.3197 and peg.3198 and peg.3199 and peg.3200 and peg.3347 and peg.3015 and peg.1752 and peg.1357 and peg.1496 and peg.3205 and peg.3206 and peg.1804 and peg.2780 and peg.1133) or (peg.1518 and peg.1830 and peg.3268 and peg.1388 and peg.1994 and peg.1995 and peg.1117 and peg.1753 and peg.1969 and peg.1135 and peg.3197 and peg.3198 and peg.3199 and peg.3200 and peg.3347 and peg.3015 and peg.1752 and peg.1357 and peg.1496 and peg.3205 and peg.3206 and peg.1804 and peg.2780 and peg.1133) or (peg.1176 and peg.1830 and peg.3268 and peg.1388 and peg.1994 and peg.1995 and peg.1115 and peg.1753 and peg.1969 and peg.1134 and peg.3197 and peg.3198 and peg.3199 and peg.3200 and peg.3347 and peg.3697 and peg.1752 and peg.1356 and peg.1496 and peg.3205 and peg.3206 and peg.1803 and peg.3260 and peg.1133) or (peg.1177 and peg.1830 and peg.3268 and peg.1388 and peg.1994 and peg.1995 and peg.1115 and peg.1753 and peg.1969 and peg.1134 and peg.3197 and peg.3198 and peg.3199 and peg.3200 and peg.3347 and peg.3697 and peg.1752 and peg.1356 and peg.1496 and peg.3205 and peg.3206 and peg.1803 and peg.3260 and peg.1133) or (peg.1178 and peg.1179 and peg.1830 and peg.3268 and peg.1388 and peg.1994 and peg.1995 and peg.1115 and peg.1753 and peg.1969 and peg.1134 and peg.3197 and peg.3198 and peg.3199 and peg.3200 and peg.3347 and peg.3697 and peg.1752 and peg.1356 and peg.1496 and peg.3205 and peg.3206 and peg.1803 and peg.3260 and peg.1133) or (peg.1517 and peg.1830 and peg.3268 and peg.1388 and peg.1994 and peg.1995 and peg.1115 and peg.1753 and peg.1969 and peg.1134 and peg.3197 and peg.3198 and peg.3199 and peg.3200 and peg.3347 and peg.3697 and peg.1752 and peg.1356 and peg.1496 and peg.3205 and peg.3206 and peg.1803 and peg.3260 and peg.1133) or (peg.1518 and peg.1830 and peg.3268 and peg.1388 and peg.1994 and peg.1995 and peg.1115 and peg.1753 and peg.1969 and peg.1134 and peg.3197 and peg.3198 and peg.3199 and peg.3200 and peg.3347 and peg.3697 and peg.1752 and peg.1356 and peg.1496 and peg.3205 and peg.3206 and peg.1803 and peg.3260 and peg.1133) or (peg.1176 and peg.1830 and peg.3268 and peg.1388 and peg.1994 and peg.1995 and peg.1116 and peg.1753 and peg.1969 and peg.1134 and peg.3197 and peg.3198 and peg.3199 and peg.3200 and peg.3347 and peg.3697 and peg.1752 and peg.1356 and peg.1496 and peg.3205 and peg.3206 and peg.1803 and peg.3260 and peg.1133) or (peg.1177 and peg.1830 and peg.3268 and peg.1388 and peg.1994 and peg.1995 and peg.1116 and peg.1753 and peg.1969 and peg.1134 and peg.3197 and peg.3198 and peg.3199 and peg.3200 and peg.3347 and peg.3697 and peg.1752 and peg.1356 and peg.1496 and peg.3205 and peg.3206 and peg.1803 and peg.3260 and peg.1133) or (peg.1178 and peg.1179 and peg.1830 and peg.3268 and peg.1388 and peg.1994 and peg.1995 and peg.1116 and peg.1753 and peg.1969 and peg.1134 and peg.3197 and peg.3198 and peg.3199 and peg.3200 and peg.3347 and peg.3697 and peg.1752 and peg.1356 and peg.1496 and peg.3205 and peg.3206 and peg.1803 and peg.3260 and peg.1133) or (peg.1517 and peg.1830 and peg.3268 and peg.1388 and peg.1994 and peg.1995 and peg.1116 and peg.1753 and peg.1969 and peg.1134 and peg.3197 and peg.3198 and peg.3199 and peg.3200 and peg.3347 and peg.3697 and peg.1752 and peg.1356 and peg.1496 and peg.3205 and peg.3206 and peg.1803 and peg.3260 and peg.1133) or (peg.1518 and peg.1830 and peg.3268 and peg.1388 and peg.1994 and peg.1995 and peg.1116 and peg.1753 and peg.1969 and peg.1134 and peg.3197 and peg.3198 and peg.3199 and peg.3200 and peg.3347 and peg.3697 and peg.1752 and peg.1356 and peg.1496 and peg.3205 and peg.3206 and peg.1803 and peg.3260 and peg.1133) or (peg.1176 and peg.1830 and peg.3268 and peg.1388 and peg.1994 and peg.1995 and peg.1117 and peg.1753 and peg.1969 and peg.1134 and peg.3197 and peg.3198 and peg.3199 and peg.3200 and peg.3347 and peg.3697 and peg.1752 and peg.1356 and peg.1496 and peg.3205 and peg.3206 and peg.1803 and peg.3260 and peg.1133) or (peg.1177 and peg.1830 and peg.3268 and peg.1388 and peg.1994 and peg.1995 and peg.1117 and peg.1753 and peg.1969 and peg.1134 and peg.3197 and peg.3198 and peg.3199 and peg.3200 and peg.3347 and peg.3697 and peg.1752 and peg.1356 and peg.1496 and peg.3205 and peg.3206 and peg.1803 and peg.3260 and peg.1133) or (peg.1178 and peg.1179 and peg.1830 and peg.3268 and peg.1388 and peg.1994 and peg.1995 and peg.1117 and peg.1753 and peg.1969 and peg.1134 and peg.3197 and peg.3198 and peg.3199 and peg.3200 and peg.3347 and peg.3697 and peg.1752 and peg.1356 and peg.1496 and peg.3205 and peg.3206 and peg.1803 and peg.3260 and peg.1133) or (peg.1517 and peg.1830 and peg.3268 and peg.1388 and peg.1994 and peg.1995 and peg.1117 and peg.1753 and peg.1969 and peg.1134 and peg.3197 and peg.3198 and peg.3199 and peg.3200 and peg.3347 and peg.3697 and peg.1752 and peg.1356 and peg.1496 and peg.3205 and peg.3206 and peg.1803 and peg.3260 and peg.1133) or (peg.1518 and peg.1830 and peg.3268 and peg.1388 and peg.1994 and peg.1995 and peg.1117 and peg.1753 and peg.1969 and peg.1134 and peg.3197 and peg.3198 and peg.3199 and peg.3200 and peg.3347 and peg.3697 and peg.1752 and peg.1356 and peg.1496 and peg.3205 and peg.3206 and peg.1803 and peg.3260 and peg.1133) or (peg.1176 and peg.1830 and peg.3268 and peg.1388 and peg.1994 and peg.1995 and peg.1115 and peg.1753 and peg.1969 and peg.1135 and peg.3197 and peg.3198 and peg.3199 and peg.3200 and peg.3347 and peg.3697 and peg.1752 and peg.1356 and peg.1496 and peg.3205 and peg.3206 and peg.1803 and peg.3260 and peg.1133) or (peg.1177 and peg.1830 and peg.3268 and peg.1388 and peg.1994 and peg.1995 and peg.1115 and peg.1753 and peg.1969 and peg.1135 and peg.3197 and peg.3198 and peg.3199 and peg.3200 and peg.3347 and peg.3697 and peg.1752 and peg.1356 and peg.1496 and peg.3205 and peg.3206 and peg.1803 and peg.3260 and peg.1133) or (peg.1178 and peg.1179 and peg.1830 and peg.3268 and peg.1388 and peg.1994 and peg.1995 and peg.1115 and peg.1753 and peg.1969 and peg.1135 and peg.3197 and peg.3198 and peg.3199 and peg.3200 and peg.3347 and peg.3697 and peg.1752 and peg.1356 and peg.1496 and peg.3205 and peg.3206 and peg.1803 and peg.3260 and peg.1133) or (peg.1517 and peg.1830 and peg.3268 and peg.1388 and peg.1994 and peg.1995 and peg.1115 and peg.1753 and peg.1969 and peg.1135 and peg.3197 and peg.3198 and peg.3199 and peg.3200 and peg.3347 and peg.3697 and peg.1752 and peg.1356 and peg.1496 and peg.3205 and peg.3206 and peg.1803 and peg.3260 and peg.1133) or (peg.1518 and peg.1830 and peg.3268 and peg.1388 and peg.1994 and peg.1995 and peg.1115 and peg.1753 and peg.1969 and peg.1135 and peg.3197 and peg.3198 and peg.3199 and peg.3200 and peg.3347 and peg.3697 and peg.1752 and peg.1356 and peg.1496 and peg.3205 and peg.3206 and peg.1803 and peg.3260 and peg.1133) or (peg.1176 and peg.1830 and peg.3268 and peg.1388 and peg.1994 and peg.1995 and peg.1116 and peg.1753 and peg.1969 and peg.1135 and peg.3197 and peg.3198 and peg.3199 and peg.3200 and peg.3347 and peg.3697 and peg.1752 and peg.1356 and peg.1496 and peg.3205 and peg.3206 and peg.1803 and peg.3260 and peg.1133) or (peg.1177 and peg.1830 and peg.3268 and peg.1388 and peg.1994 and peg.1995 and peg.1116 and peg.1753 and peg.1969 and peg.1135 and peg.3197 and peg.3198 and peg.3199 and peg.3200 and peg.3347 and peg.3697 and peg.1752 and peg.1356 and peg.1496 and peg.3205 and peg.3206 and peg.1803 and peg.3260 and peg.1133) or (peg.1178 and peg.1179 and peg.1830 and peg.3268 and peg.1388 and peg.1994 and peg.1995 and peg.1116 and peg.1753 and peg.1969 and peg.1135 and peg.3197 and peg.3198 and peg.3199 and peg.3200 and peg.3347 and peg.3697 and peg.1752 and peg.1356 and peg.1496 and peg.3205 and peg.3206 and peg.1803 and peg.3260 and peg.1133) or (peg.1517 and peg.1830 and peg.3268 and peg.1388 and peg.1994 and peg.1995 and peg.1116 and peg.1753 and peg.1969 and peg.1135 and peg.3197 and peg.3198 and peg.3199 and peg.3200 and peg.3347 and peg.3697 and peg.1752 and peg.1356 and peg.1496 and peg.3205 and peg.3206 and peg.1803 and peg.3260 and peg.1133) or (peg.1518 and peg.1830 and peg.3268 and peg.1388 and peg.1994 and peg.1995 and peg.1116 and peg.1753 and peg.1969 and peg.1135 and peg.3197 and peg.3198 and peg.3199 and peg.3200 and peg.3347 and peg.3697 and peg.1752 and peg.1356 and peg.1496 and peg.3205 and peg.3206 and peg.1803 and peg.3260 and peg.1133) or (peg.1176 and peg.1830 and peg.3268 and peg.1388 and peg.1994 and peg.1995 and peg.1117 and peg.1753 and peg.1969 and peg.1135 and peg.3197 and peg.3198 and peg.3199 and peg.3200 and peg.3347 and peg.3697 and peg.1752 and peg.1356 and peg.1496 and peg.3205 and peg.3206 and peg.1803 and peg.3260 and peg.1133) or (peg.1177 and peg.1830 and peg.3268 and peg.1388 and peg.1994 and peg.1995 and peg.1117 and peg.1753 and peg.1969 and peg.1135 and peg.3197 and peg.3198 and peg.3199 and peg.3200 and peg.3347 and peg.3697 and peg.1752 and peg.1356 and peg.1496 and peg.3205 and peg.3206 and peg.1803 and peg.3260 and peg.1133) or (peg.1178 and peg.1179 and peg.1830 and peg.3268 and peg.1388 and peg.1994 and peg.1995 and peg.1117 and peg.1753 and peg.1969 and peg.1135 and peg.3197 and peg.3198 and peg.3199 and peg.3200 and peg.3347 and peg.3697 and peg.1752 and peg.1356 and peg.1496 and peg.3205 and peg.3206 and peg.1803 and peg.3260 and peg.1133) or (peg.1517 and peg.1830 and peg.3268 and peg.1388 and peg.1994 and peg.1995 and peg.1117 and peg.1753 and peg.1969 and peg.1135 and peg.3197 and peg.3198 and peg.3199 and peg.3200 and peg.3347 and peg.3697 and peg.1752 and peg.1356 and peg.1496 and peg.3205 and peg.3206 and peg.1803 and peg.3260 and peg.1133) or (peg.1518 and peg.1830 and peg.3268 and peg.1388 and peg.1994 and peg.1995 and peg.1117 and peg.1753 and peg.1969 and peg.1135 and peg.3197 and peg.3198 and peg.3199 and peg.3200 and peg.3347 and peg.3697 and peg.1752 and peg.1356 and peg.1496 and peg.3205 and peg.3206 and peg.1803 and peg.3260 and peg.1133) or (peg.1176 and peg.1830 and peg.3268 and peg.1388 and peg.1994 and peg.1995 and peg.1115 and peg.1753 and peg.1969 and peg.1134 and peg.3197 and peg.3198 and peg.3199 and peg.3200 and peg.3347 and peg.3015 and peg.1752 and peg.1356 and peg.1496 and peg.3205 and peg.3206 and peg.1803 and peg.3260 and peg.1133) or (peg.1177 and peg.1830 and peg.3268 and peg.1388 and peg.1994 and peg.1995 and peg.1115 and peg.1753 and peg.1969 and peg.1134 and peg.3197 and peg.3198 and peg.3199 and peg.3200 and peg.3347 and peg.3015 and peg.1752 and peg.1356 and peg.1496 and peg.3205 and peg.3206 and peg.1803 and peg.3260 and peg.1133) or (peg.1178 and peg.1179 and peg.1830 and peg.3268 and peg.1388 and peg.1994 and peg.1995 and peg.1115 and peg.1753 and peg.1969 and peg.1134 and peg.3197 and peg.3198 and peg.3199 and peg.3200 and peg.3347 and peg.3015 and peg.1752 and peg.1356 and peg.1496 and peg.3205 and peg.3206 and peg.1803 and peg.3260 and peg.1133) or (peg.1517 and peg.1830 and peg.3268 and peg.1388 and peg.1994 and peg.1995 and peg.1115 and peg.1753 and peg.1969 and peg.1134 and peg.3197 and peg.3198 and peg.3199 and peg.3200 and peg.3347 and peg.3015 and peg.1752 and peg.1356 and peg.1496 and peg.3205 and peg.3206 and peg.1803 and peg.3260 and peg.1133) or (peg.1518 and peg.1830 and peg.3268 and peg.1388 and peg.1994 and peg.1995 and peg.1115 and peg.1753 and peg.1969 and peg.1134 and peg.3197 and peg.3198 and peg.3199 and peg.3200 and peg.3347 and peg.3015 and peg.1752 and peg.1356 and peg.1496 and peg.3205 and peg.3206 and peg.1803 and peg.3260 and peg.1133) or (peg.1176 and peg.1830 and peg.3268 and peg.1388 and peg.1994 and peg.1995 and peg.1116 and peg.1753 and peg.1969 and peg.1134 and peg.3197 and peg.3198 and peg.3199 and peg.3200 and peg.3347 and peg.3015 and peg.1752 and peg.1356 and peg.1496 and peg.3205 and peg.3206 and peg.1803 and peg.3260 and peg.1133) or (peg.1177 and peg.1830 and peg.3268 and peg.1388 and peg.1994 and peg.1995 and peg.1116 and peg.1753 and peg.1969 and peg.1134 and peg.3197 and peg.3198 and peg.3199 and peg.3200 and peg.3347 and peg.3015 and peg.1752 and peg.1356 and peg.1496 and peg.3205 and peg.3206 and peg.1803 and peg.3260 and peg.1133) or (peg.1178 and peg.1179 and peg.1830 and peg.3268 and peg.1388 and peg.1994 and peg.1995 and peg.1116 and peg.1753 and peg.1969 and peg.1134 and peg.3197 and peg.3198 and peg.3199 and peg.3200 and peg.3347 and peg.3015 and peg.1752 and peg.1356 and peg.1496 and peg.3205 and peg.3206 and peg.1803 and peg.3260 and peg.1133) or (peg.1517 and peg.1830 and peg.3268 and peg.1388 and peg.1994 and peg.1995 and peg.1116 and peg.1753 and peg.1969 and peg.1134 and peg.3197 and peg.3198 and peg.3199 and peg.3200 and peg.3347 and peg.3015 and peg.1752 and peg.1356 and peg.1496 and peg.3205 and peg.3206 and peg.1803 and peg.3260 and peg.1133) or (peg.1518 and peg.1830 and peg.3268 and peg.1388 and peg.1994 and peg.1995 and peg.1116 and peg.1753 and peg.1969 and peg.1134 and peg.3197 and peg.3198 and peg.3199 and peg.3200 and peg.3347 and peg.3015 and peg.1752 and peg.1356 and peg.1496 and peg.3205 and peg.3206 and